Cationic antimicrobial peptide (CAMP) resistance - Escherichia coli LY180
KEGG pathway ecol01503
Organism: Escherichia coli LY180 (Prokaryotes > Bacteria > Enterobacteria > Escherichia)
Projected from a reference pathway through KEGG orthologs, so not all of it need apply to this organism.
Class: Human Diseases > Drug resistance: antimicrobial

## Interactions and regulation (reference wiring, genes placed by orthology)
  Key: -> activation, -| inhibition, => induced expression, =| repressed expression, --- binding, -+- dissociation, ..> indirect effect, -/- lost interaction, ... state change.
  C18G peptide -> LY180_05850 [phoQ]
  LY180_05850 [phoQ] -> LY180_05855 [phoP]
  LY180_05855 [phoP] => pagP; LY180_11700 [arnB]; LY180_11705 [arnC]; LY180_11710 [arnA]; LY180_11715 [arnD]; arnT; LY180_11725 [arnE]; LY180_11730 [arnF]; LY180_11735 [pmrD]
  LY180_11735 [pmrD] -> LY180_21605 [basR]
  LY180_21605 [basR] => LY180_11700 [arnB]; LY180_11705 [arnC]; LY180_11710 [arnA]; LY180_11715 [arnD]; arnT; LY180_11725 [arnE]; LY180_11730 [arnF]; LY180_21610 [eptA]
  LY180_21600 [basS] -> LY180_21605 [basR]
  LY180_06590 [sapA] --- LY180_06585 [sapB]
  dppD --- LY180_06585 [sapB]
  dppF --- LY180_06580 [sapC]
  LY180_00935 [cutF] -> cpxA
  cpxA -> LY180_20305 [cpxR]
  LY180_20305 [cpxR] => amiC/LY180_12525 [amiABC]/LY180_21905 [amiABC]; LY180_05770 [ldtA_B_C_E]; LY180_00785 [degP]; LY180_19990 [dsbA]; LY180_17250 [PPIA]
  LY180_02655 [acrA] --- LY180_02650 [acrB]
  the complex of LY180_02655 [acrA] + LY180_02650 [acrB] --- tolC
  LY180_00875 [lpxA] -> KDO2-lipid A

## Genes
  LY180_05850: sensor protein PhoQ [K07637; EC 2.7.13.3]
  LY180_05855: PhoP family transcriptional regulator [K07660]
  LY180_18190: phosphoethanolamine transferase [K12975; EC 2.7.8.42]
  pagP (LY180_03370): phospholipid:lipid [K12973; EC 2.3.1.251]
  LY180_11700: UDP-4-amino-4-deoxy-L-arabinose-oxoglutarate aminotransferase [K07806; EC 2.6.1.87]
  LY180_11705: UDP phosphate 4-deoxy-4-formamido-L-arabinose transferase [K10012; EC 2.4.2.53]
  LY180_11710: bifunctional UDP-glucuronic acid decarboxylase/UDP-4-amino-4-deoxy-L-arabinose formyltransferase [K10011; EC 2.1.2.13, 1.1.1.305]
  LY180_11715: 4-deoxy-4-formamido-L-arabinose-phospho-UDP deformylase [K13014; EC 3.5.1.-]
  arnT (LY180_11720): 4-amino-4-deoxy-L-arabinose transferase [K07264; EC 2.4.2.43]
  LY180_11725: 4-amino-4-deoxy-L-arabinose-phospho-UDP flippase subunit E [K12962]
  LY180_11730: 4-amino-4-deoxy-L-arabinose-phospho-UDP flippase subunit F [K12963]
  LY180_11735: signal transduction protein PmrD [K19238]
  LY180_21600: sensor protein BasS/PmrB [K07643; EC 2.7.13.3]
  LY180_21605: transcriptional regulator [K07771]
  LY180_21610: metal dependent hydrolase [K03760; EC 2.7.8.43]
  LY180_06590: peptide ABC transporter permease [K19226]
  LY180_06585: peptide ABC transporter permease [K19227]
  LY180_06580: peptide ABC transporter permease [K19228]
  dppD (LY180_06575): peptide ABC transporter ATP-binding protein [K19229]
  dppF (LY180_06570): peptide ABC transporter ATP-binding protein [K19230]
  LY180_00935: lipoprotein involved with copper homeostasis and adhesion [K06079]
  cpxA (LY180_20300): histidine kinase [K07640; EC 2.7.13.3]
  LY180_20305: transcriptional regulator [K07662]
  LY180_12525: N-acetylmuramoyl-L-alanine amidase [K01448; EC 3.5.1.28]
  amiC (LY180_14465): N-acetylmuramoyl-L-alanine amidase [K01448; EC 3.5.1.28]
  LY180_21905: N-acetylmuramoyl-L-alanine amidase [K01448; EC 3.5.1.28]
  LY180_05770: peptigoglycan-binding protein LysM [K19236]
  LY180_00785: serine endoprotease [K04771; EC 3.4.21.107]
  LY180_19990: thiol-disulfide isomerase [K03673; EC 1.8.4.15]
  LY180_17250: peptidyl-prolyl cis-trans isomerase [K03767; EC 5.2.1.8]
  LY180_02655: multidrug transporter [K03585]
  LY180_02650: multidrug transporter [K18138]
  tolC (LY180_15680): outer membrane channel protein [K12340]
  LY180_00875: UDP-N-acetylglucosamine acyltransferase [K00677; EC 2.3.1.129]
